One subsystem of Path2Models BMID000000141041, a genome-scale metabolic model of Scheffersomyces stipitis (strain ATCC 58785 / CBS 6054 / NBRC 10063 / NRRL Y-11545): 2 reactions and 5 genes.
The model assigns no subsystems; reactions are grouped by the KEGG pathway of their KEGG reaction, so a group may be only a fragment of its pathway. Arrows are two-way because the pipeline did not curate directions.

reaction | equation | compartment | EC | gene rule | PMID
retinol:NAD+ oxidoreductase | H(+) + NADH(2-) + retinal <-> all-trans-retinol + NAD(+) | intracellular | 1.1.1.1, 1.1.1.105 | ADH2 [PICST_27980] or FDH3 [PICST_29252] or SAD1 [PICST_59150] or PICST_67803 or ADH1 [PICST_68558] | -
retinol: NADP+ oxidoreductase | H(+) + retinal + NADPH <-> all-trans-retinol + NADP(+) | intracellular | 1.1.1.-, 1.1.1.105, 1.1.1.300 | ADH2 [PICST_27980] or FDH3 [PICST_29252] or SAD1 [PICST_59150] or PICST_67803 or ADH1 [PICST_68558] | -

Genes: ADH2, FDH3, SAD1, PICST_67803, ADH1

Subsystem: Retinol metabolism